RNA degradation - Streptomyces sp. ICC4
KEGG pathway stic03018
Organism: Streptomyces sp. ICC4 (Prokaryotes > Bacteria > Actinomycetota > Streptomyces)
The steps and any description are KEGG's general ones. This genome's genes are matched to them by orthology.
Only part of this genome's gene assignments is listed here.
Class: Genetic Information Processing > Folding, sorting and degradation

[Genes]
- DRB89_17815: RNA degradosome polyphosphate kinase [K00937; EC 2.7.4.1]
- DRB89_32575: polyribonucleotide nucleotidyltransferase [K00962; EC 2.7.7.8]
- DRB89_07465: phosphopyruvate hydratase [K01689; EC 4.2.1.11]
- recQ (DRB89_29950): (GenBank) DNA helicase RecQ [K03654; EC 5.6.2.4]
- DRB89_38660: recombinase RecQ [K03654; EC 5.6.2.4]
- groL (DRB89_10420): (GenBank) chaperonin GroEL [K04077; EC 5.6.1.7]
- groL (DRB89_13405): (GenBank) chaperonin GroEL [K04077; EC 5.6.1.7]
- DRB89_03150: ribonuclease E/G [K08300; EC 3.1.26.12]
- ppk2 (DRB89_01155): (GenBank) polyphosphate kinase 2 [K22468; EC 2.7.4.34]
